unknown_taxon_SEED_model (freiburgermsu/CommScores): cyanophycin metabolism
Organism: an organism or community that the file does not name
3 reactions and 1 gene.
The model file names no subsystems; reactions are grouped by the subsystem or pathway that their identifiers have in BiGG, VMH, KEGG or MetaCyc, so a group may be only a fragment of its pathway.

reaction | equation | compartment | EC | gene rule | PMID
rxn46365_c0 | ATP + L-Aspartate + [L-4-(L-arginin-2-N-yl)aspartate]3 -> ADP + Phosphate + H+ + cyanophycin primer-L-aspartate | cytosol | 6.3.2.29 | PP_S15_assembly.RAST.CDS.5122 | -
rxn46344_c0 | ATP + L-Arginine + cyanophycin primer-L-aspartate <-> ADP + Phosphate + [L-4-(L-arginin-2-N-yl)aspartic acid]n | cytosol | 6.3.2.30 | PP_S15_assembly.RAST.CDS.5122 | -
CphA (ambiguous) | ATP + L-Aspartate + [L-4-(L-arginin-2-N-yl)aspartic acid]n <-> ADP + Phosphate + Cyanophycin-aspartate | cytosol | 6.3.2.29 | PP_S15_assembly.RAST.CDS.5122 | -